One subsystem of Path2Models BMID000000140439, a genome-scale metabolic model of Weeksella virosa (strain ATCC 43766 / DSM 16922 / JCM 21250 / NBRC 16016 / NCTC 11634 / CL345/78): 11 reactions and 10 genes.
The model assigns no subsystems; reactions are grouped by the KEGG pathway of their KEGG reaction, so a group may be only a fragment of its pathway. Arrows are two-way because the pipeline did not curate directions.

reaction | equation | compartment | EC | gene rule | PMID
R04951 | H2O + R-S-Cysteinylglycine <-> S-alkyl-L-cysteine + glycine | intracellular | 3.4.11.1, 3.4.11.2, 3.4.11.23, 3.4.13.- | Weevi_1245 or Weevi_0186 or Weevi_1527 | -
gamma-L-glutamyl-L-cysteine:glycine ligase (ADP-forming) | H(+) + glutathione + ADP + phosphate <-> glycine + ATP + L-gamma-glutamyl-L-cysteinate(1-) | intracellular | 6.3.2.3 | Weevi_0917 or MetaCyc_GHXX_948_MONOMER | -
L-glutamate:L-cysteine gamma-ligase (ADP-forming) | H(+) + L-gamma-glutamyl-L-cysteinate(1-) + ADP + phosphate <-> ATP + L-cysteine zwitterion + L-glutamate | intracellular | 6.3.2.2 | - | -
L-cysteinylglycine dipeptidase | H2O + L-cysteinylglycine <-> glycine + L-cysteine zwitterion | intracellular | 3.4.11.1, 3.4.11.2, 3.4.11.23, 3.4.13.-, 3.4.13.18, 3.4.13.3 | Weevi_1245 or Weevi_0186 or Weevi_1527 | -
Isocitrate:NADP+ oxidoreductase (decarboxylating) | CO(2) + 2-oxoglutarate + NADPH <-> NADP(+) + isocitrate(3-) | intracellular | 1.1.1.42 | Weevi_1186 | -
trypanathione:NADP+ oxidoreductase | H(+) + trypanothione disulfide(1+) + NADPH <-> trypanothione(1+) + NADP(+) | intracellular | 1.8.1.12 | Weevi_0188 or Weevi_0189 | -
2'-deoxyribonucleoside-diphosphate:trypanothione-disulfide 2'-oxidoreductase | H2O + 2'-deoxyribonucleoside diphosphate + trypanothione disulfide(1+) <-> trypanothione(1+) + ribonucleoside diphosphate | intracellular | 1.17.4.1 | Weevi_0188 or Weevi_0189 | -
trypanothione:hydroperoxide oxidoreductase | H2O + trypanothione disulfide(1+) + a primary alcohol <-> trypanothione(1+) + alkyl hydroperoxide | intracellular | 1.11.1.15 | Weevi_0188 or Weevi_0189 | -
2'-deoxyribonucleoside-diphosphate:tryparedoxin-disulfide 2'-oxidoreductase | H2O + 2'-deoxyribonucleoside diphosphate + Tryparedoxin disulfide <-> ribonucleoside diphosphate + Tryparedoxin | intracellular | 1.17.4.1 | Weevi_0188 or Weevi_0189 | -
gamma-L-glutamyl-L-cysteinyl-glycine:spermidine ligase (ADP-forming) | H(+) + glutathionylspermidinium(2+) + ADP + phosphate <-> spermidine(3+) + ATP + glutathione | intracellular | 6.3.1.8, 6.3.1.9 | MetaCyc_GHXX_506_MONOMER | -
glutathione:hydrogen-peroxide oxidoreductase | hydrogen peroxide + 2 glutathione <-> glutathione disulfide(2-) + 2 H2O | intracellular | 1.11.1.9 | Weevi_0439 | -

Genes: Weevi_1245, Weevi_0186, Weevi_1527, Weevi_0439, Weevi_1186, Weevi_0917, MetaCyc_GHXX_948_MONOMER, Weevi_0188, Weevi_0189, MetaCyc_GHXX_506_MONOMER

Subsystem: Glutathione metabolism